# Biosynthesis of cofactors - Streptococcus suivaginalis
KEGG pathway ssuv01240
Organism: Streptococcus suivaginalis (Prokaryotes > Bacteria > Bacilli > Streptococcus)
Derived from the reference map by orthology, which does not show that the pathway is active here.
Only part of this genome's gene assignments is listed here.
Class: Pathway map

## Coenzyme A biosynthesis, pantothenate => CoA (module M00120, complete in this genome)
(1) Pantothenate => D-4'-Phosphopantothenate. ATP + Pantothenate <=> ADP + D-4'-Phosphopantothenate (R03018, EC 2.7.1.33). Catalysed by type I pantothenate kinase: coaA (PXH68_05045).
(2) D-4'-Phosphopantothenate => (R)-4'-Phosphopantothenoyl-L-cysteine. Reaction R04230 or R04231.
(3) (R)-4'-Phosphopantothenoyl-L-cysteine => Pantetheine 4'-phosphate. (R)-4'-Phosphopantothenoyl-L-cysteine <=> Pantetheine 4'-phosphate + CO2 (R03269, EC 4.1.1.36). Catalysed by phosphopantothenoylcysteine decarboxylase: coaC (PXH68_04895).
(4) Pantetheine 4'-phosphate => Dephospho-CoA. ATP + Pantetheine 4'-phosphate <=> Diphosphate + Dephospho-CoA (R03035, EC 2.7.7.3). Catalysed by pantetheine-phosphate adenylyltransferase: coaD (PXH68_07060).
(5) Dephospho-CoA => CoA. ATP + Dephospho-CoA <=> ADP + CoA (R00130, EC 2.7.1.24). Catalysed by dephospho-CoA kinase: coaE (PXH68_06600).

## Adenine ribonucleotide biosynthesis, IMP => ADP,ATP (module M00049, complete in this genome)
(1) IMP => N6-(1,2-Dicarboxyethyl)-AMP. Reaction R01135.
(2) N6-(1,2-Dicarboxyethyl)-AMP => AMP. N6-(1,2-Dicarboxyethyl)-AMP <=> Fumarate + AMP (R01083, EC 4.3.2.2). Catalysed by adenylosuccinate lyase: purB (PXH68_00300).
(3) AMP => ADP. Reaction R00127 or R00333.
(4) ADP => ATP. ATP + NDP <=> ADP + Nucleoside triphosphate (R00331, EC 2.7.4.6). Catalysed by nucleoside-diphosphate kinase: ndk (PXH68_03745).

## Pyrimidine ribonucleotide biosynthesis, UMP => UDP/UTP,CDP/CTP (module M00052, partly present)
(1) UMP <=> UDP. ATP + UMP <=> ADP + UDP (R00158, EC 2.7.4.22). Catalysed by uridylate kinase: pyrH (PXH68_06760).
(2) UDP <=> UTP. ATP + UDP <=> ADP + UTP (R00156, EC 2.7.4.6). Catalysed by nucleoside-diphosphate kinase: ndk.
(3) UTP => CTP. Reaction R00571 or R00573.
(4) CTP <=> CDP. ATP + CDP <=> ADP + CTP (R00570, EC 2.7.4.6). Catalysed by nucleoside-diphosphate kinase: ndk.

## Further reactions
  L-Glutamate => L-Glutamyl-tRNA(Glu). tRNA(Glu) + L-Glutamate + ATP <=> L-Glutamyl-tRNA(Glu) + Diphosphate + AMP (R05578, EC 6.1.1.24). Catalysed by nondiscriminating glutamyl-tRNA synthetase: gltX (PXH68_08750).
  Malonyl-[acp] methyl ester => 3-Ketoglutaryl-[acp] methyl ester. Malonyl-[acp] methyl ester + Malonyl-[acyl-carrier protein] <=> 3-Ketoglutaryl-[acp] methyl ester + CO2 + Acyl-carrier protein (R10115, EC 2.3.1.179). Catalysed by 3-oxoacyl-[acyl-carrier-protein] synthase II: fabF (PXH68_01675).
  3-Hydroxyglutaryl-[acp] methyl ester => Enoylglutaryl-[acp] methyl ester. 3-Hydroxyglutaryl-[acp] methyl ester <=> Enoylglutaryl-[acp] methyl ester + H2O (R10117, EC 4.2.1.59). Catalysed by 3-hydroxyacyl-[acyl-carrier-protein] dehydratase: fabZ (PXH68_01685).
  Glutaryl-[acp] methyl ester => 3-Ketopimeloyl-[acp] methyl ester. Glutaryl-[acp] methyl ester + Malonyl-[acyl-carrier protein] <=> 3-Ketopimeloyl-[acp] methyl ester + CO2 + Acyl-carrier protein (R10119, EC 2.3.1.179). Catalysed by 3-oxoacyl-[acyl-carrier-protein] synthase II: fabF.
  3-Hydroxypimeloyl-[acp] methyl ester => Enoylpimeloyl-[acp] methyl ester. 3-Hydroxypimeloyl-[acp] methyl ester <=> Enoylpimeloyl-[acp] methyl ester + H2O (R10121, EC 4.2.1.59). Catalysed by 3-hydroxyacyl-[acyl-carrier-protein] dehydratase: fabZ.
  Adenylyl-[sulfur-carrier protein] => Thiocarboxy-[sulfur-carrier protein]. [Enzyme]-S-sulfanylcysteine + Adenylyl-[sulfur-carrier protein] + Reduced acceptor <=> AMP + Thiocarboxy-[sulfur-carrier protein] + [Enzyme]-cysteine + Acceptor (R07461, EC 2.8.1.4). Catalysed by tRNA uracil 4-sulfurtransferase: thiI (PXH68_04170).
  Deamino-NAD+ => NAD+. ATP + Deamino-NAD+ + Ammonia <=> AMP + Diphosphate + NAD+ (R00189, EC 6.3.1.5). Catalysed by NAD+ synthase: nadE (PXH68_07035).
  D-Fructose 6-phosphate => D-Mannose 6-phosphate. D-Mannose 6-phosphate <=> D-Fructose 6-phosphate (R00772, EC 5.3.1.8). Catalysed by mannose-6-phosphate isomerase: manA (PXH68_01595).
  7,8-Dihydroneopterin => 6-(Hydroxymethyl)-7,8-dihydropterin. 7,8-Dihydroneopterin <=> Glycolaldehyde + 6-(Hydroxymethyl)-7,8-dihydropterin (R03504, EC 4.1.2.25). Catalysed by 7,8-dihydroneopterin aldolase/epimerase/oxygenase: folB (PXH68_05540).
  6-(Hydroxymethyl)-7,8-dihydropterin => Dihydropteroate. 6-(Hydroxymethyl)-7,8-dihydropterin + 4-Aminobenzoate <=> Dihydropteroate + H2O (R03066, EC 2.5.1.15). Catalysed by dihydropteroate synthase: folP (PXH68_05545).
  6-Hydroxymethyl-7,8-dihydropterin diphosphate => Dihydropteroate. 6-Hydroxymethyl-7,8-dihydropterin diphosphate + 4-Aminobenzoate <=> Diphosphate + Dihydropteroate (R03067, EC 2.5.1.15). Catalysed by dihydropteroate synthase: folP.
  D-Glucose 1-phosphate => UDP-glucose. UTP + D-Glucose 1-phosphate <=> Diphosphate + UDP-glucose (R00289, EC 2.7.7.9). Catalysed by UTP--glucose-1-phosphate uridylyltransferase: galU (PXH68_08835).
  2-Oxo-3-hydroxy-4-phosphobutanoate <=> O-Phospho-4-hydroxy-L-threonine. O-Phospho-4-hydroxy-L-threonine + 2-Oxoglutarate <=> 2-Oxo-3-hydroxy-4-phosphobutanoate + L-Glutamate (R05085, EC 2.6.1.52). Catalysed by phosphoserine aminotransferase: serC (PXH68_05945).
  L-Glutamine => Carbamoyl phosphate. 2 ATP + L-Glutamine + HCO3- + H2O <=> 2 ADP + Orthophosphate + L-Glutamate + Carbamoyl phosphate (R00575, EC 6.3.5.5). Catalysed by carbamoyl-phosphate synthase large subunit: carB (PXH68_04240).
  Orotate + 5-Phospho-alpha-D-ribose 1-diphosphate => Orotidine 5'-phosphate. Orotidine 5'-phosphate + Diphosphate <=> Orotate + 5-Phospho-alpha-D-ribose 1-diphosphate (R01870, EC 2.4.2.10). Catalysed by orotate phosphoribosyltransferase: pyrE (PXH68_03945).
  Orotidine 5'-phosphate => UMP. Orotidine 5'-phosphate <=> UMP + CO2 (R00965, EC 4.1.1.23). Catalysed by orotidine-5'-phosphate decarboxylase: pyrF (PXH68_03935).
  10-Formyltetrahydrofolate => Tetrahydrofolate. Tetrahydrofolate + Formate + ATP <=> ADP + Orthophosphate + 10-Formyltetrahydrofolate (R00943, EC 6.3.4.3). Catalysed by formate--tetrahydrofolate ligase: PXH68_04885.
  GTP => 7,8-Dihydroneopterin 3'-triphosphate. GTP + H2O <=> 7,8-Dihydroneopterin 3'-triphosphate + Formate (R00424, EC 3.5.4.16). Catalysed by GTP cyclohydrolase IA: folE (PXH68_05550).
  Enzyme N6-(dihydrolipoyl)lysine <=> Enzyme N6-(lipoyl)lysine. Enzyme N6-(dihydrolipoyl)lysine + NAD+ <=> Enzyme N6-(lipoyl)lysine + NADH + H+ (R07618, EC 1.8.1.4). Catalysed by dihydrolipoyl dehydrogenase: lpdA (PXH68_01920).
  L-Methionine => S-Adenosyl-L-methionine. Orthophosphate + Diphosphate + S-Adenosyl-L-methionine <=> ATP + L-Methionine + H2O (R00177, EC 2.5.1.6). Catalysed by S-adenosylmethionine synthetase: metK (PXH68_02590).
  Nicotinate => Nicotinate D-ribonucleotide. Nicotinate D-ribonucleotide + Diphosphate + ADP + Orthophosphate <=> Nicotinate + 5-Phospho-alpha-D-ribose 1-diphosphate + ATP + H2O + H+ (R01724, EC 6.3.4.21). Catalysed by nicotinate phosphoribosyltransferase: PXH68_07030.
  L-Cysteine => [Enzyme]-S-sulfanylcysteine. [Enzyme]-cysteine + L-Cysteine <=> [Enzyme]-S-sulfanylcysteine + L-Alanine (R07460, EC 2.8.1.7). Catalysed by cysteine desulfurase: PXH68_04165.
  Octanoic acid => [Lipoyl-carrier protein E2]-N6-octanoyl-L-lysine. ATP + Octanoic acid + Lipoyl-carrier protein E2 <=> [Lipoyl-carrier protein E2]-N6-octanoyl-L-lysine + AMP + Diphosphate (R12429, EC 6.3.1.20). Catalysed by lipoate---protein ligase: PXH68_01930.

## Other genes on the map
  folK (PXH68_05535): 2-amino-4-hydroxy-6-hydroxymethyldihydropteridine diphosphokinase [K00950; EC 2.7.6.3]

## Modules complete in this genome
  Adenine ribonucleotide biosynthesis, IMP => ADP,ATP (M00049)
  Coenzyme A biosynthesis, pantothenate => CoA (M00120)
